Cardiolipin Biosynthesis CL(14:0/14:1(9Z)/16:0/16:0) (SMP0007678, PW008536)

Organism: Saccharomyces cerevisiae
Category: Metabolic

Steps
1. Hydrogen Ion + Glycerone phosphate + NADPH => NADP + Glycerol 3-phosphate
2. (2E)-Hexadecenoyl-CoA + Glycerol 3-phosphate => Coenzyme A + 1-palmitoylglycerol 3-phosphate; enzyme: Glycerol-3-phosphate O-acyltransferase (GPT2, SCT1)
3. Palmityl-CoA + 1-palmitoylglycerol 3-phosphate => Coenzyme A + PA(14:0/14:1(9Z)); enzyme: oleoyl-CoA: lysophosphatidate acyltransferase (LOA1, ALE1, TGL4, SLC1, TGL5)
4. Transport: PA(14:0/14:1(9Z)) [Mitochondrial Outer Membrane] => PA(14:0/14:1(9Z)) [Inner Membrane]; transporter: Ups1/Mdm35p heterodimer (UPS1, MDM35)
5. Transport: PA(14:0/14:1(9Z)) [Endoplasmic Reticulum] => PA(14:0/14:1(9Z)) [Mitochondrial Outer Membrane]; transporter: ERMES COMPLEX (MMM1, MDM12, MDM10, MDM34)
6. PA(14:0/14:1(9Z)) + Cytidine triphosphate + Hydrogen Ion => CDP-DG(14:0/14:1(9Z)) + Pyrophosphate; enzyme: Phosphatidate cytidylyltransferase (CDS1, TAM41); EC 2.7.7.41
7. CDP-DG(14:0/14:1(9Z)) + Glycerol 3-phosphate => Cytidine monophosphate + PGP(16:0/16:0) + Hydrogen Ion; enzyme: CDP-diacylglycerol--glycerol-3-phosphate 3-phosphatidyltransferase (PGS1); EC 2.7.8.5
8. Water + PGP(16:0/16:0) => PG(16:0/16:0) + Phosphate; enzyme: Phosphatidylglycerophosphatase GEP4, mitochondrial (GEP4); EC 3.1.3.27
9. PG(16:0/16:0) + CDP-DG(16:0/16:0) => Cytidine monophosphate + CL(14:0/14:1(9Z)/16:0/16:0) + Hydrogen Ion; enzyme: Cardiolipin synthase (CMP-forming) (CRD1); EC 2.7.8.41
10. CL(14:0/14:1(9Z)/16:0/16:0) => CL(14:0/14:1(9Z)/16:0/16:0) (the change is not specified)
11. CL(14:0/14:1(9Z)/16:0/16:0) => 1-MLCL(0:0/14:1(9Z)/16:0/16:0); enzyme: lipase Cldp1 (CENPK1137D_3078)
12. 1-MLCL(0:0/14:1(9Z)/16:0/16:0) => 2-MLCL(14:1(9Z)/16:0/16:0/0:0)
13. 2-MLCL(14:1(9Z)/16:0/16:0/0:0) => 2-MLCL(14:1(9Z)/16:0/16:0/0:0) (the change is not specified)
14. 2-MLCL(14:1(9Z)/16:0/16:0/0:0) => CL(14:0/14:1(9Z)/16:0/16:0); enzyme: transacylase Taz1p (CENPK1137D_1833)

Proteins
Glycerol-3-phosphate O-acyltransferase 2 (GPT2, P36148); Glycerol-3-phosphate O-acyltransferase 1 (SCT1, P32784); acyl-CoA:lyso-phospholipid acyltransferase (ALE1, Q08548); Probable 1-acyl-sn-glycerol-3-phosphate acyltransferase (SLC1, P33333); Lipase 4 (TGL4, P36165); Lysophosphatidic acid:oleoyl-CoA acyltransferase 1 (LOA1, Q06508); Lipase 5 (TGL5, Q12043); CDP-diacylglycerol--glycerol-3-phosphate 3-phosphatidyltransferase (PGS1, P25578); Phosphatidate cytidylyltransferase, mitochondrial (TAM41, P53230); Phosphatidylglycerophosphatase GEP4, mitochondrial (GEP4, P38812); Protein UPS1, mitochondrial (UPS1, Q05776); Mitochondrial distribution and morphology protein 34 (MDM34, P53083); Phosphatidate cytidylyltransferase (CDS1, P38221); Mitochondrial distribution and morphology protein 35 (MDM35, O60200); Maintenance of mitochondrial morphology protein 1 (MMM1, P41800); Mitochondrial distribution and morphology protein 10 (MDM10, P18409); Mitochondrial distribution and morphology protein 12 (MDM12, Q92328); Cardiolipin synthase (CMP-forming) (CRD1, Q07560); lipase Cldp1 (CENPK1137D_3078, N1P9W4); transacylase Taz1p (CENPK1137D_1833, N1NWI7)

Metabolites
(2E)-Hexadecenoyl-CoA; 1-MLCL(0:0/14:1(9Z)/16:0/16:0); 1-palmitoylglycerol 3-phosphate; 2-MLCL(14:1(9Z)/16:0/16:0/0:0); CDP-DG(14:0/14:1(9Z)); CDP-DG(16:0/16:0); CL(14:0/14:1(9Z)/16:0/16:0); Coenzyme A; Cytidine monophosphate; Cytidine triphosphate; Glycerol 3-phosphate; Glycerone phosphate; Hydrogen Ion; NADP; NADPH; PA(14:0/14:1(9Z)); PG(16:0/16:0); PGP(16:0/16:0); Palmityl-CoA; Phosphate; Pyrophosphate; Water

Description
The biosynthesis of cardiolipin (CL) begins in the endoplasmic reticulum. Glycerone phosphate interacts with an NADPH resulting in the release of NADP and glycerol 3-phosphate. Glycerol 3-phosphate reacts with glycerol-3-phosphate O-acyltransferase resulting in the release of 1-acyl-sn-glycerol 3-phosphate (lysophosphatidic acid or LysoPA). The resulting compound reacts with an acyl-CoA via lysophosphatidate acyltransferase, resulting in the release of a phosphatidic acid (PA or 1,2-diacyl-sn-glycerol 3-phosphate). Phosphatidic acid is transported to the mitochondrial outer membrane. Once in, it gets transported into the mitochondrial inner membrane. The phosphatidic acid reacts with cytidine triphosphate through a phosphatidate cytidyltransferase resulting in the release of a CDP-diacylglycerol (CDP-DG). The resulting compound reacts with a glycerol 3-phosphate through a CDP-diacylglycerol-glycerol-3-phosphate 3-phosphatidyltransferase resulting in the release of cytidine monophosphate and phosphatidylglycerophosphate (PGP). PGP reacts with phosphatidylglycerophosphatase GEP4 resulting in the release of phosphatidylglycerol (PG). PG reacts with a CDP-DG through a cardiolipin synthase resulting in the release of CL and cytidine monophosphate. Cardiolipin remodelling begins with the removal of an acyl chain to form 1-monolysocardiolipin (1-MLCL) via the lipase Cld1p. This is followed by the enzyme Taz1p transferring an acyl chain from a phospholipid (e.g. phosphatidylcholine) to reform cardiolipin.